GCA_003086385 (mjrimon/Sulfolobus-panGEM): Pyrimidine metabolism
Organism: an organism or community that the file does not name
10 reactions.
The model file names no subsystems; reactions are grouped by the subsystem or pathway that their identifiers have in BiGG, VMH, KEGG or MetaCyc, so a group may be only a fragment of its pathway.

1. ATP:UMP phosphotransferase, EC 2.7.4.22, 2.7.4.14, 2.7.4.5
   H+ + ATP + UMP <=> ADP + UDP  (cytosol)

2. ATP:CMP phosphotransferase, EC 2.7.4.22, 2.7.4.14, 2.7.4.5
   H+ + ATP + CMP => ADP + CDP  (cytosol)

3. 2'-Deoxycytidine diphosphate:oxidized-thioredoxin 2'-oxidoreductase, EC 1.17.4.1
   CDP + trdrd => H2O + dCDP + trdox  (cytosol)

4. ATP:dCDP phosphotransferase, EC 2.7.4.6
   ATP + dCDP <=> dCTP + ADP  (cytosol)

5. UTP:ammonia ligase(ADP-forming), EC 6.3.4.2
   ATP + NH3 + UTP => 2 H+ + CTP + Phosphate + ADP  (cytosol)

6. ATP:dUMP phosphotransferase, EC 2.7.4.12, 2.7.4.13, 2.7.4.9
   H+ + ATP + dUMP <=> ADP + dUDP  (cytosol)

7. 5,10-methylenetetrahydrofolate,NADPH:dUMP C-methyltransferase, EC 2.1.1.148
   FADH2 + 5-10-Methylenetetrahydrofolate + dUMP => H+ + FAD + Tetrahydrofolate + dTMP  (cytosol)

8. ATP:dTMP phosphotransferase, EC 2.7.4.12, 2.7.4.13, 2.7.4.9
   H+ + ATP + dTMP <=> ADP + dTDP  (cytosol)

9. ATP:dTDP phosphotransferase, EC 2.7.4.6
   ATP + dTDP <=> ADP + TTP  (cytosol)

10. 2'-Deoxyuridine 5'-diphosphate:oxidized-thioredoxin 2'-oxidoreductase, EC 1.17.4.1
   UDP + trdrd => H2O + dUDP + trdox  (cytosol)